Pathway: Valine, leucine and isoleucine biosynthesis - Amycolatopsis sp. FBCC-B4732
KEGG pathway aprt00290
Organism: Amycolatopsis sp. FBCC-B4732 (Prokaryotes > Bacteria > Actinomycetota > Amycolatopsis)
The steps and any description are KEGG's general ones. This genome's genes are matched to them by orthology.
Only part of this genome's gene assignments is listed here.
Class: Metabolism > Amino acid metabolism

Valine/isoleucine biosynthesis, pyruvate => valine / 2-oxobutanoate => isoleucine (module M00019, complete in this genome):
(1) Pyruvate => (S)-2-Acetolactate. (S)-2-Acetolactate + CO2 <=> 2 Pyruvate (R00226, EC 2.2.1.6). Catalysed by acetolactate synthase I/II/III large subunit: MUY14_45020; acetolactate synthase I/III small subunit: ilvN (MUY14_28035).
(2) (S)-2-Acetolactate <=> 3-Hydroxy-3-methyl-2-oxobutanoic acid (R05071, EC 1.1.1.86). Catalysed by ketol-acid reductoisomerase: ilvC (MUY14_28030).
(3) 3-Hydroxy-3-methyl-2-oxobutanoic acid <=> (R)-2,3-Dihydroxy-3-methylbutanoate. (R)-2,3-Dihydroxy-3-methylbutanoate + NADP+ <=> 3-Hydroxy-3-methyl-2-oxobutanoic acid + NADPH + H+ (R04440, EC 1.1.1.86). Catalysed by ketol-acid reductoisomerase: ilvC.
* Alternative to steps 2-3: (S)-2-Acetolactate => (R)-2,3-Dihydroxy-3-methylbutanoate. (R)-2,3-Dihydroxy-3-methylbutanoate + NADP+ <=> (S)-2-Acetolactate + NADPH + H+ (R04439, EC 1.1.1.86). Catalysed by ketol-acid reductoisomerase: ilvC.
(4) (R)-2,3-Dihydroxy-3-methylbutanoate => 3-Methyl-2-oxobutanoic acid. (R)-2,3-Dihydroxy-3-methylbutanoate <=> 3-Methyl-2-oxobutanoic acid + H2O (R04441, EC 4.2.1.9). Catalysed by dihydroxy-acid dehydratase: ilvD (MUY14_00305), ilvD (MUY14_28050).
(5) 3-Methyl-2-oxobutanoic acid => L-Valine. L-Valine + 2-Oxoglutarate <=> 3-Methyl-2-oxobutanoic acid + L-Glutamate (R01214, EC 2.6.1.42). Catalysed by branched-chain amino acid aminotransferase: MUY14_25565.
(6) New starting compound: 2-Oxobutanoate => (S)-2-Aceto-2-hydroxybutanoate. Pyruvate + 2-Oxobutanoate <=> (S)-2-Aceto-2-hydroxybutanoate + CO2 (R08648, EC 2.2.1.6). Catalysed by acetolactate synthase I/II/III large subunit: MUY14_45020; acetolactate synthase I/III small subunit: ilvN.
(7) (S)-2-Aceto-2-hydroxybutanoate <=> (R)-3-Hydroxy-3-methyl-2-oxopentanoate (R05069, EC 1.1.1.86). Catalysed by ketol-acid reductoisomerase: ilvC.
(8) (R)-3-Hydroxy-3-methyl-2-oxopentanoate <=> (R)-2,3-Dihydroxy-3-methylpentanoate. (R)-2,3-Dihydroxy-3-methylpentanoate + NADP+ <=> (R)-3-Hydroxy-3-methyl-2-oxopentanoate + NADPH + H+ (R05068, EC 1.1.1.86). Catalysed by ketol-acid reductoisomerase: ilvC.
(9) (R)-2,3-Dihydroxy-3-methylpentanoate => (S)-3-Methyl-2-oxopentanoic acid. (R)-2,3-Dihydroxy-3-methylpentanoate <=> (S)-3-Methyl-2-oxopentanoic acid + H2O (R05070, EC 4.2.1.9). Catalysed by dihydroxy-acid dehydratase: ilvD.
(10) (S)-3-Methyl-2-oxopentanoic acid => L-Isoleucine. L-Isoleucine + 2-Oxoglutarate <=> (S)-3-Methyl-2-oxopentanoic acid + L-Glutamate (R02199, EC 2.6.1.42). Catalysed by branched-chain amino acid aminotransferase: MUY14_25565.

Leucine biosynthesis, 2-oxoisovalerate => 2-oxoisocaproate (module M00432, complete in this genome):
(1) 3-Methyl-2-oxobutanoic acid + Acetyl-CoA => alpha-Isopropylmalate. alpha-Isopropylmalate + CoA <=> Acetyl-CoA + 3-Methyl-2-oxobutanoic acid + H2O (R01213, EC 2.3.3.13). Catalysed by 2-isopropylmalate synthase: cimA (MUY14_27980), leuA (MUY14_39290).
(2) alpha-Isopropylmalate <=> (2R,3S)-3-Isopropylmalate. alpha-Isopropylmalate <=> 2-Isopropylmaleate + H2O (R03968, EC 4.2.1.33). Catalysed by 3-isopropylmalate/(R)-2-methylmalate dehydratase large subunit: leuC (MUY14_27840); 3-isopropylmalate/(R)-2-methylmalate dehydratase small subunit: leuD (MUY14_27835). Then: (2R,3S)-3-Isopropylmalate <=> 2-Isopropylmaleate + H2O (R04001, EC 4.2.1.33). Catalysed by 3-isopropylmalate/(R)-2-methylmalate dehydratase large subunit: leuC; 3-isopropylmalate/(R)-2-methylmalate dehydratase small subunit: leuD.
(3) (2R,3S)-3-Isopropylmalate => 4-Methyl-2-oxopentanoate. Reaction R04426 then R01652.

Further reactions:
* (R)-2-Methylmalate => 2-Methylmaleate. (R)-2-Methylmalate <=> 2-Methylmaleate + H2O (R03896, EC 4.2.1.35). Catalysed by 3-isopropylmalate/(R)-2-methylmalate dehydratase large subunit: leuC; 3-isopropylmalate/(R)-2-methylmalate dehydratase small subunit: leuD.
* 2-Methylmaleate => D-erythro-3-Methylmalate. 2-Methylmaleate + H2O <=> D-erythro-3-Methylmalate (R03898, EC 4.2.1.35). Catalysed by 3-isopropylmalate/(R)-2-methylmalate dehydratase large subunit: leuC; 3-isopropylmalate/(R)-2-methylmalate dehydratase small subunit: leuD.
* 3-Methyl-2-oxobutanoic acid => L-Valine. L-Valine + H2O + NAD+ <=> 3-Methyl-2-oxobutanoic acid + Ammonia + NADH + H+ (R01434, EC 1.4.1.9). Catalysed by leucine dehydrogenase: MUY14_01405.
* (S)-3-Methyl-2-oxopentanoic acid => L-Isoleucine. L-Isoleucine + NAD+ + H2O <=> (S)-3-Methyl-2-oxopentanoic acid + Ammonia + NADH + H+ (R02196, EC 1.4.1.9). Catalysed by leucine dehydrogenase: MUY14_01405.
* L-Leucine <=> 4-Methyl-2-oxopentanoate. L-Leucine + H2O + NAD+ <=> 4-Methyl-2-oxopentanoate + Ammonia + NADH + H+ (R01088, EC 1.4.1.9). Catalysed by leucine dehydrogenase: MUY14_01405.
* L-Leucine <=> 4-Methyl-2-oxopentanoate. L-Leucine + 2-Oxoglutarate <=> 4-Methyl-2-oxopentanoate + L-Glutamate (R01090, EC 2.6.1.42). Catalysed by branched-chain amino acid aminotransferase: MUY14_25565.

Modules complete in this genome:
* Valine/isoleucine biosynthesis, pyruvate => valine / 2-oxobutanoate => isoleucine (M00019)
* Isoleucine biosynthesis, threonine => 2-oxobutanoate => isoleucine (M00570)
* Leucine biosynthesis, 2-oxoisovalerate => 2-oxoisocaproate (M00432)
